# Biosynthesis of nucleotide sugars - Edwardsiella piscicida EIB202
KEGG pathway etr01250
Organism: Edwardsiella piscicida EIB202 (Prokaryotes > Bacteria > Enterobacteria > Edwardsiella)
Genes are placed on KEGG's reference pathway by orthology. The organism may not use every step.
Class: Pathway map

UDP-MurNAc biosynthesis, Fru-6P => UDP-MurNAc (module M00995, complete in this genome):
Step 1: D-Fructose 6-phosphate => D-Glucosamine 6-phosphate. L-Glutamine + D-Fructose 6-phosphate <=> L-Glutamate + D-Glucosamine 6-phosphate (R00768, EC 2.6.1.16). Catalysed by glutamine---fructose-6-phosphate transaminase (isomerizing): glmS (ETAE_3536).
Step 2: D-Glucosamine 6-phosphate => alpha-D-Glucosamine 1-phosphate. alpha-D-Glucosamine 1-phosphate <=> D-Glucosamine 6-phosphate (R02060, EC 5.4.2.10). Catalysed by phosphoglucosamine mutase: glmM (ETAE_0401).
Step 3: alpha-D-Glucosamine 1-phosphate => N-Acetyl-alpha-D-glucosamine 1-phosphate. Acetyl-CoA + alpha-D-Glucosamine 1-phosphate <=> CoA + N-Acetyl-alpha-D-glucosamine 1-phosphate (R05332, EC 2.3.1.157). Catalysed by bifunctional UDP-N-acetylglucosamine pyrophosphorylase / glucosamine-1-phosphate N-acetyltransferase: glmU (ETAE_3535).
Step 4: N-Acetyl-alpha-D-glucosamine 1-phosphate => UDP-N-acetyl-alpha-D-glucosamine. UTP + N-Acetyl-alpha-D-glucosamine 1-phosphate <=> Diphosphate + UDP-N-acetyl-alpha-D-glucosamine (R00416, EC 2.7.7.23). Catalysed by bifunctional UDP-N-acetylglucosamine pyrophosphorylase / glucosamine-1-phosphate N-acetyltransferase: glmU.
Step 5: UDP-N-acetyl-alpha-D-glucosamine => UDP-N-acetyl-3-(1-carboxyvinyl)-D-glucosamine. Phosphoenolpyruvate + UDP-N-acetyl-alpha-D-glucosamine <=> UDP-N-acetyl-3-(1-carboxyvinyl)-D-glucosamine + Orthophosphate (R00660, EC 2.5.1.7). Catalysed by UDP-N-acetylglucosamine 1-carboxyvinyltransferase: murA (ETAE_0510).
Step 6: UDP-N-acetyl-3-(1-carboxyvinyl)-D-glucosamine => UDP-N-acetylmuramate. UDP-N-acetylmuramate + NAD+ <=> UDP-N-acetyl-3-(1-carboxyvinyl)-D-glucosamine + NADH + H+ (R03191, EC 1.3.1.98). Catalysed by UDP-N-acetylmuramate dehydrogenase: murB (ETAE_0165). Alternatively: UDP-N-acetylmuramate + NADP+ <=> UDP-N-acetyl-3-(1-carboxyvinyl)-D-glucosamine + NADPH + H+ (R03192, EC 1.3.1.98). Catalysed by UDP-N-acetylmuramate dehydrogenase: murB.

ADP-LDmanHep biosynthesis, sedoheptulose-7P => ADP-LDmanHep (module M00064, complete in this genome):
Step 1: Sedoheptulose 7-phosphate <=> D-glycero-beta-D-manno-Heptose 7-phosphate (R05645, EC 5.3.1.28). Catalysed by D-sedoheptulose 7-phosphate isomerase: gmhA (ETAE_0780).
Step 2: D-glycero-beta-D-manno-Heptose 7-phosphate => D-glycero-beta-D-manno-Heptose 1,7-bisphosphate. ATP + D-glycero-beta-D-manno-Heptose 7-phosphate <=> ADP + D-glycero-beta-D-manno-Heptose 1,7-bisphosphate (R05646, EC 2.7.1.167). Catalysed by D-beta-D-heptose 7-phosphate kinase / D-beta-D-heptose 1-phosphate adenosyltransferase: hldE (ETAE_0469).
Step 3: D-glycero-beta-D-manno-Heptose 1,7-bisphosphate => D-glycero-beta-D-manno-Heptose 1-phosphate. D-glycero-beta-D-manno-Heptose 1,7-bisphosphate + H2O <=> D-glycero-beta-D-manno-Heptose 1-phosphate + Orthophosphate (R05647, EC 3.1.3.82). Catalysed by D-glycero-D-manno-heptose 1,7-bisphosphate phosphatase: ETAE_0554.
Step 4: D-glycero-beta-D-manno-Heptose 1-phosphate => ADP-D-glycero-beta-D-manno-heptose. ATP + D-glycero-beta-D-manno-Heptose 1-phosphate <=> Diphosphate + ADP-D-glycero-beta-D-manno-heptose (R05644, EC 2.7.7.70). Catalysed by D-beta-D-heptose 7-phosphate kinase / D-beta-D-heptose 1-phosphate adenosyltransferase: hldE.
Step 5: ADP-D-glycero-beta-D-manno-heptose <=> ADP-L-glycero-beta-D-manno-heptose (R05176, EC 5.1.3.20). Catalysed by ADP-L-glycero-D-manno-heptose 6-epimerase: rfaD (ETAE_0083).

CMP-KDO biosynthesis, ribulose-5P => CMP-KDO (module M00063, complete in this genome):
Step 1: D-Ribulose 5-phosphate => D-Arabinose 5-phosphate. D-Arabinose 5-phosphate <=> D-Ribulose 5-phosphate (R01530, EC 5.3.1.13). Catalysed by arabinose-5-phosphate isomerase: yrbH (ETAE_0502).
Step 2: D-Arabinose 5-phosphate => 3-Deoxy-D-manno-octulosonate 8-phosphate. 3-Deoxy-D-manno-octulosonate 8-phosphate + Orthophosphate <=> Phosphoenolpyruvate + D-Arabinose 5-phosphate + H2O (R03254, EC 2.5.1.55). Catalysed by 2-dehydro-3-deoxyphosphooctonate aldolase (KDO 8-P synthase): kdsA (ETAE_1409).
Step 3: 3-Deoxy-D-manno-octulosonate 8-phosphate => 3-Deoxy-D-manno-octulosonate. 3-Deoxy-D-manno-octulosonate 8-phosphate + H2O <=> 3-Deoxy-D-manno-octulosonate + Orthophosphate (R03350, EC 3.1.3.45). Catalysed by 3-deoxy-D-manno-octulosonate 8-phosphate phosphatase (KDO 8-P phosphatase): yrbI (ETAE_0501).
Step 4: 3-Deoxy-D-manno-octulosonate => CMP-3-deoxy-D-manno-octulosonate. CTP + 3-Deoxy-D-manno-octulosonate <=> Diphosphate + CMP-3-deoxy-D-manno-octulosonate (R03351, EC 2.7.7.38). Catalysed by 3-deoxy-manno-octulosonate cytidylyltransferase (CMP-KDO synthetase): kdsB (ETAE_2167).

Und-P-alpha-L-Ara4N biosynthesis, UDP-Glc => UDP-L-Ara4FN => Und-P-alpha-L-Ara4N (module M00761, complete in this genome):
Step 1: UDP-glucose => UDP-glucuronate. UDP-glucose + H2O + 2 NAD+ <=> UDP-glucuronate + 2 NADH + 2 H+ (R00286, EC 1.1.1.22). Catalysed by UDPglucose 6-dehydrogenase: ugd (ETAE_1202).
Step 2: UDP-glucuronate => UDP-L-Ara4O. UDP-glucuronate + NAD+ <=> UDP-L-Ara4O + CO2 + NADH + H+ (R07658, EC 1.1.1.305). Catalysed by UDP-4-amino-4-deoxy-L-arabinose formyltransferase / UDP-glucuronic acid dehydrogenase (UDP-4-keto-hexauronic acid decarboxylating): ETAE_1293.
Step 3: UDP-L-Ara4O => UDP-L-Ara4N. UDP-L-Ara4O + L-Glutamate <=> UDP-L-Ara4N + 2-Oxoglutarate (R07659, EC 2.6.1.87). Catalysed by UDP-4-amino-4-deoxy-L-arabinose-oxoglutarate aminotransferase: ETAE_1291.
Step 4: UDP-L-Ara4N => UDP-L-Ara4FN. 10-Formyltetrahydrofolate + UDP-L-Ara4N <=> Tetrahydrofolate + UDP-L-Ara4FN (R07660, EC 2.1.2.13). Catalysed by UDP-4-amino-4-deoxy-L-arabinose formyltransferase / UDP-glucuronic acid dehydrogenase (UDP-4-keto-hexauronic acid decarboxylating): ETAE_1293.
Step 5: UDP-L-Ara4FN => Undecaprenyl phosphate alpha-L-Ara4FN. UDP-L-Ara4FN + di-trans,poly-cis-Undecaprenyl phosphate <=> Undecaprenyl phosphate alpha-L-Ara4FN + UDP (R07661, EC 2.4.2.53). Catalysed by undecaprenyl-phosphate 4-deoxy-4-formamido-L-arabinose transferase: ETAE_1292.
Step 6: Undecaprenyl phosphate alpha-L-Ara4FN => Undecaprenyl phosphate alpha-L-Ara4N. Undecaprenyl phosphate alpha-L-Ara4FN + H2O <=> Undecaprenyl phosphate alpha-L-Ara4N + Formate (R07662, EC 3.5.1.-). Catalysed by undecaprenyl phosphate-alpha-L-ara4FN deformylase: ETAE_1294.

dTDP-D-Fuc4NAc biosynthesis, Glc-1P => dTDP-D-Fuc4NAc (module M01025, complete in this genome):
Step 1: D-Glucose 1-phosphate => dTDP-glucose. dTTP + D-Glucose 1-phosphate <=> Diphosphate + dTDP-glucose (R02328, EC 2.7.7.24). Catalysed by glucose-1-phosphate thymidylyltransferase: rffH (ETAE_0106).
Step 2: dTDP-glucose => dTDP-4-oxo-6-deoxy-D-glucose. dTDP-glucose <=> dTDP-4-oxo-6-deoxy-D-glucose + H2O (R06513, EC 4.2.1.46). Catalysed by dTDP-glucose 4,6-dehydratase: rffG (ETAE_0105).
Step 3: dTDP-4-oxo-6-deoxy-D-glucose => dTDP-4-amino-4,6-dideoxy-D-galactose. dTDP-4-amino-4,6-dideoxy-D-galactose + 2-Oxoglutarate <=> dTDP-4-oxo-6-deoxy-D-glucose + L-Glutamate (R04438, EC 2.6.1.59). Catalysed by dTDP-4-amino-4,6-dideoxygalactose transaminase: wecE (ETAE_0108).
Step 4: dTDP-4-amino-4,6-dideoxy-D-galactose => dTDP-4-acetamido-4,6-dideoxy-alpha-D-galactose. Acetyl-CoA + dTDP-4-amino-4,6-dideoxy-D-galactose <=> CoA + dTDP-4-acetamido-4,6-dideoxy-alpha-D-galactose (R10142, EC 2.3.1.210). Catalysed by dTDP-4-amino-4,6-dideoxy-D-galactose acyltransferase: wecD (ETAE_0107).

UDP-Glc biosynthesis, Glc => UDP-Glc (module M00549, complete in this genome):
Step 1: alpha-D-Glucose => alpha-D-Glucose 6-phosphate. ATP + alpha-D-Glucose <=> ADP + alpha-D-Glucose 6-phosphate (R01786, EC 2.7.1.2). Catalysed by glucokinase: glk (ETAE_1144).
Step 2: alpha-D-Glucose 6-phosphate => D-Glucose 1-phosphate. D-Glucose 1-phosphate <=> alpha-D-Glucose 6-phosphate (R00959, EC 5.4.2.2). Catalysed by phosphoglucomutase: ETAE_2605.
Step 3: D-Glucose 1-phosphate => UDP-glucose. UTP + D-Glucose 1-phosphate <=> Diphosphate + UDP-glucose (R00289, EC 2.7.7.9). Catalysed by UTP--glucose-1-phosphate uridylyltransferase: galF (ETAE_1200), galU (ETAE_1503).

CMP-Neu5Ac biosynthesis, bacteria, UDP-GlcNAc => CMP-Neu5Ac (module M00922, complete in this genome):
Step 1: UDP-N-acetyl-alpha-D-glucosamine => N-Acetyl-D-mannosamine. UDP-N-acetyl-alpha-D-glucosamine + H2O <=> N-Acetyl-D-mannosamine + UDP (R00414, EC 3.2.1.183). Catalysed by UDP-N-acetylglucosamine 2-epimerase (hydrolysing): neuC (ETAE_1209).
Step 2: N-Acetyl-D-mannosamine => N-Acetylneuraminate. N-Acetylneuraminate + Orthophosphate <=> N-Acetyl-D-mannosamine + Phosphoenolpyruvate + H2O (R01804, EC 2.5.1.56). Catalysed by N-acetylneuraminate synthase: neuB (ETAE_1207).
Step 3: N-Acetylneuraminate <=> CMP-N-acetylneuraminate. CTP + N-Acetylneuraminate <=> Diphosphate + CMP-N-acetylneuraminate (R01117, EC 2.7.7.43). Catalysed by N-acylneuraminate cytidylyltransferase: neuA (ETAE_1208).

UDP-Gal biosynthesis, Gal => UDP-Gal (module M00554, complete in this genome):
Step 1: alpha-D-Galactose => alpha-D-Galactose 1-phosphate. ATP + alpha-D-Galactose <=> ADP + alpha-D-Galactose 1-phosphate (R01092, EC 2.7.1.6). Catalysed by galactokinase: galK (ETAE_2566).
Step 2: alpha-D-Galactose 1-phosphate => UDP-alpha-D-galactose. UDP-glucose + alpha-D-Galactose 1-phosphate <=> D-Glucose 1-phosphate + UDP-alpha-D-galactose (R00955, EC 2.7.7.12). Catalysed by UDPglucose--hexose-1-phosphate uridylyltransferase: galT (ETAE_2565).

UDP-ManNAcA biosynthesis, UDP-GlcNAc => UDP-ManNAcA (module M01014, complete in this genome):
Step 1: UDP-N-acetyl-alpha-D-glucosamine <=> UDP-N-acetyl-D-mannosamine (R00420, EC 5.1.3.14). Catalysed by UDP-N-acetylglucosamine 2-epimerase (non-hydrolysing): wecB (ETAE_0103).
Step 2: UDP-N-acetyl-D-mannosamine => UDP-N-acetyl-D-mannosaminouronate. UDP-N-acetyl-D-mannosamine + 2 NAD+ + H2O <=> UDP-N-acetyl-D-mannosaminouronate + 2 NADH + 2 H+ (R03317, EC 1.1.1.336). Catalysed by UDP-N-acetyl-D-mannosaminuronic acid dehydrogenase: wecC (ETAE_0104).

GDP-DDmanHep biosynthesis, sedoheptulose-7P => GDP-DDmanHep (module M01028, partly present):
Step 1: Sedoheptulose 7-phosphate <=> D-glycero-alpha-D-manno-Heptose 7-phosphate (R09769, EC 5.3.1.28). Catalysed by D-sedoheptulose 7-phosphate isomerase: gmhA.
Step 2: D-glycero-alpha-D-manno-Heptose 7-phosphate => D-glycero-alpha-D-manno-Heptose 1,7-bisphosphate. Reaction R09770. No gene is listed for this step.
Step 3: D-glycero-alpha-D-manno-Heptose 1,7-bisphosphate => D-glycero-alpha-D-manno-Heptose 1-phosphate. D-glycero-alpha-D-manno-Heptose 1,7-bisphosphate + H2O <=> D-glycero-alpha-D-manno-Heptose 1-phosphate + Orthophosphate (R09771, EC 3.1.3.83). Catalysed by D-glycero-D-manno-heptose 1,7-bisphosphate phosphatase: ETAE_0554.
Step 4: D-glycero-alpha-D-manno-Heptose 1-phosphate => GDP-D-glycero-alpha-D-manno-heptose. Reaction R09772. No gene is listed for this step.

Further reactions:
N-Acetyl-D-mannosamine 6-phosphate => N-Acetylneuraminate 9-phosphate. N-Acetylneuraminate 9-phosphate + Orthophosphate <=> N-Acetyl-D-mannosamine 6-phosphate + Phosphoenolpyruvate + H2O (R04435, EC 2.5.1.56). Catalysed by N-acetylneuraminate synthase: neuB.
D-Fructose 6-phosphate <=> D-Mannose 6-phosphate. D-Mannose 6-phosphate <=> D-Fructose 6-phosphate (R00772, EC 5.3.1.8). Catalysed by mannose-6-phosphate isomerase: ETAE_1707.
1,6-Anhydro-N-acetyl-beta-muramate => N-Acetylmuramic acid 6-phosphate. ATP + 1,6-Anhydro-N-acetyl-beta-muramate + H2O <=> ADP + N-Acetylmuramic acid 6-phosphate (R12755, EC 2.7.1.170). Catalysed by anhydro-N-acetylmuramic acid kinase: anmK (ETAE_1686).
UDP-glucuronate <=> UDP-D-galacturonate (R01385, EC 5.1.3.6). Catalysed by UDP-glucuronate 4-epimerase: ETAE_1203.
UDP-glucose <=> UDP-alpha-D-galactose (R00291, EC 5.1.3.2). Catalysed by UDP-glucose 4-epimerase: galE1 (ETAE_1201), galE2 (ETAE_2564).
D-Glucose 1-phosphate => ADP-glucose. ATP + D-Glucose 1-phosphate <=> Diphosphate + ADP-glucose (R00948, EC 2.7.7.27). Catalysed by glucose-1-phosphate adenylyltransferase: glgC1 (ETAE_3306), glgC2 (ETAE_3309).
alpha-D-Glucose 6-phosphate <=> D-Fructose 6-phosphate (R13199, EC 5.3.1.9). Catalysed by glucose-6-phosphate isomerase: pgi (ETAE_0204).
D-Fructose => D-Fructose 6-phosphate. ATP + D-Fructose <=> ADP + D-Fructose 6-phosphate (R00760, EC 2.7.1.4). Catalysed by fructokinase: yajF (ETAE_1075).

Modules complete in this genome:
CMP-KDO biosynthesis, ribulose-5P => CMP-KDO (M00063)
ADP-LDmanHep biosynthesis, sedoheptulose-7P => ADP-LDmanHep (M00064)
UDP-Glc biosynthesis, Glc => UDP-Glc (M00549)
Und-P-alpha-L-Ara4N biosynthesis, UDP-Glc => UDP-L-Ara4FN => Und-P-alpha-L-Ara4N (M00761)
UDP-Gal biosynthesis, Gal => UDP-Gal (M00554)
CMP-Neu5Ac biosynthesis, bacteria, UDP-GlcNAc => CMP-Neu5Ac (M00922)
UDP-GlcNAc biosynthesis, prokaryotes, Fru-6P => UDP-GlcNAc (M00909)
UDP-MurNAc biosynthesis, Fru-6P => UDP-MurNAc (M00995)
UDP-GlcA/GalA biosynthesis, UDP-Glc => UDP-GlcA => UDP-GalA (M00999)
UDP-ManNAcA biosynthesis, UDP-GlcNAc => UDP-ManNAcA (M01014)
dTDP-D-Fuc4NAc biosynthesis, Glc-1P => dTDP-D-Fuc4NAc (M01025)
